One subsystem of Path2Models BMID000000141507, a genome-scale metabolic model of Sulfolobus islandicus (strain M.16.4 / Kamchatka #3): 3 reactions and 6 genes.
The model assigns no subsystems; reactions are grouped by the KEGG pathway of their KEGG reaction, so a group may be only a fragment of its pathway. Arrows are two-way because the pipeline did not curate directions.

reaction | equation | compartment | EC | gene rule | PMID
3-Methylcatechol:oxygen 2,3-oxidoreductase(decyclizing) | H(+) + 2-Hydroxy-6-keto-2,4-heptadienoate ⇌ 3-methylcatechol + dioxygen | intracellular | 1.13.11.-, 1.13.11.2 | M164_RS02025 or MetaCyc_GI01_420_MONOMER | -
4-Methylcatechol:oxygen 2,3-oxidoreductase(decyclizing) | H(+) + 2-Hydroxy-5-methyl-cis,cis-muconic semialdehyde ⇌ dioxygen + 4-methylcatechol | intracellular | 1.13.11.2 | M164_RS02025 or MetaCyc_GI01_420_MONOMER | -
acetaldehyde:NAD+ oxidoreductase (CoA-acetylating) | H(+) + NADH(2-) + acetyl-CoA(4-) ⇌ CoA + acetaldehyde + NAD(+) | intracellular | 1.2.1.10 | MetaCyc_GI01_441_MONOMER or MetaCyc_GI01_1047_MONOMER or MetaCyc_GI01_2250_MONOMER or MetaCyc_GI01_2330_MONOMER | -

Genes: M164_RS02025, MetaCyc_GI01_420_MONOMER, MetaCyc_GI01_441_MONOMER, MetaCyc_GI01_1047_MONOMER, MetaCyc_GI01_2250_MONOMER, MetaCyc_GI01_2330_MONOMER

Subsystem: Xylene degradation